One subsystem of Path2Models BMID000000142553, a genome-scale metabolic model of Emticicia oligotrophica (strain DSM 17448 / GPTSA100-15): 44 reactions and 21 genes.
The model assigns no subsystems; reactions are grouped by the KEGG pathway of their KEGG reaction, so a group may be only a fragment of its pathway. Arrows are two-way because the pipeline did not curate directions.

- Oleoyl-[acyl-carrier protein] + 2 H2O + an oxidized electron acceptor ⇌ Octadecanoyl-[acyl-carrier protein] + AH2 + dioxygen in the intracellular. Acyl-[acyl-carrier-protein],hydrogen-donor:oxygen oxidoreductase (EC 1.14.19.2), encoded by Emtol_1909 or Emtol_3217 or Emtol_4079. KEGG R03370.
- H(+) + NADH(2-) + (2E)-Octadecenoyl-[acp] ⇌ Octadecanoyl-[acyl-carrier protein] + NAD(+) in the intracellular. R07765 (EC 1.3.1.93), encoded by Emtol_1921. KEGG R07765.
- H(+) + NADH(2-) + trans-Hexadec-2-enoyl-[acp] ⇌ NAD(+) + palmitoyl-[acyl-carrier protein] in the intracellular. Hexadecanoyl-[acyl-carrier protein]:malonyl-CoA C-acyltransferase(decarboxylating, oxoacyl- and enoyl-reducing) (EC 1.3.1.9, 2.3.1.86), encoded by Emtol_1921. KEGG R04969.
- CO(2) + 3-Oxostearoyl-[acp] + holo-[acyl-carrier protein] ⇌ carboxyacetyl-[acyl-carrier protein] + palmitoyl-[acyl-carrier protein] in the intracellular. R07762 (EC 2.3.1.179, 2.3.1.199, 2.3.1.41), encoded by Emtol_1949. KEGG R07762.
- 2 H2O + an oxidized electron acceptor + Hexadecenoyl-[acyl-carrier protein] ⇌ AH2 + dioxygen + palmitoyl-[acyl-carrier protein] in the intracellular. R08161 (EC 1.14.19.2), encoded by Emtol_1909. KEGG R08161.
- H(+) + trans-Hexadec-2-enoyl-[acp] + NADPH ⇌ NADP(+) + palmitoyl-[acyl-carrier protein] in the intracellular. Hexadecanoyl-[acyl-carrier protein:malonyl-CoA C-acyltransferase(decarboxylating, oxoacyl- and enoyl-reducing and thioester-hydrolysing) (EC 1.3.1.10, 2.3.1.85), encoded by Emtol_1921. KEGG R04970.
- H(+) + 3-Oxostearoyl-[acp] + NADPH ⇌ 3-Hydroxyoctadecanoyl-[acp] + NADP(+) in the intracellular. R07763 (EC 1.1.1.100), encoded by Emtol_0095 or Emtol_1311 or Emtol_1887 or Emtol_4219. KEGG R07763.
- H(+) + 3-oxopalmitoyl-[acyl-carrier protein] + NADPH ⇌ (3R)-3-Hydroxypalmitoyl-[acyl-carrier protein] + NADP(+) in the intracellular. (3R)-3-Hydroxypalmitoyl-[acyl-carrier-protein]:NADP+ oxidoreductase (EC 1.1.1.100, 2.3.1.85, 2.3.1.86), encoded by Emtol_0095 or Emtol_1311 or Emtol_1887 or Emtol_4219. KEGG R04543.
- H2O + trans-Hexadec-2-enoyl-[acp] ⇌ (3R)-3-Hydroxypalmitoyl-[acyl-carrier protein] in the intracellular. (3R)-3-Hydroxypalmitoyl-[acyl-carrier-protein] hydro-lyase (EC 2.3.1.85, 2.3.1.86, 4.2.1.59, 4.2.1.61), encoded by Emtol_2976. KEGG R04544.
- H(+) + 3-Oxotetradecanoyl-[acp] + NADPH ⇌ (3R)-3-Hydroxytetradecanoyl-[acyl-carrier protein] + NADP(+) in the intracellular. (3R)-3-Hydroxytetradecanoyl-[acyl-carrier-protein]:NADP+ oxidoreductase (EC 1.1.1.100, 2.3.1.85, 2.3.1.86), encoded by Emtol_0095 or Emtol_1311 or Emtol_1887 or Emtol_4219. KEGG R04566.
- H2O + trans-Tetradec-2-enoyl-[acp] ⇌ (3R)-3-Hydroxytetradecanoyl-[acyl-carrier protein] in the intracellular. (3R)-3-Hydroxypalmitoyl-[acyl-carrier-protein] hydro-lyase (EC 2.3.1.85, 2.3.1.86, 4.2.1.59, 4.2.1.61), encoded by Emtol_2976. KEGG R04568.
- H(+) + 3-Oxododecanoyl-[acp] + NADPH ⇌ (R)-3-Hydroxydodecanoyl-[acp] + NADP(+) in the intracellular. (3R)-3-Hydroxydodecanoyl-[acyl-carrier-protein]:NADP+ oxidoreductase (EC 1.1.1.100, 2.3.1.85, 2.3.1.86), encoded by Emtol_0095 or Emtol_1311 or Emtol_1887 or Emtol_4219. KEGG R04964.
- H2O + trans-Dodec-2-enoyl-[acp] ⇌ (R)-3-Hydroxydodecanoyl-[acp] in the intracellular. (3R)-3-Hydroxybutanoyl-[acyl-carrier-protein] hydro-lyase (EC 2.3.1.85, 2.3.1.86, 4.2.1.58, 4.2.1.59, 4.2.1.60, 4.2.1.61), encoded by Emtol_2976. KEGG R04965.
- H(+) + 3-Oxodecanoyl-[acp] + NADPH ⇌ (3R)-3-Hydroxydecanoyl-[acyl-carrier protein] + NADP(+) in the intracellular. (3R)-3-Hydroxydecanoyl-[acyl-carrier-protein]:NADP+ oxidoreductase (EC 1.1.1.100, 2.3.1.85, 2.3.1.86), encoded by Emtol_0095 or Emtol_1311 or Emtol_1887 or Emtol_4219. KEGG R04534.
- H2O + trans-Dec-2-enoyl-[acp] ⇌ (3R)-3-Hydroxydecanoyl-[acyl-carrier protein] in the intracellular. (3R)-3-Hydroxybutanoyl-[acyl-carrier-protein] hydro-lyase (EC 2.3.1.85, 2.3.1.86, 4.2.1.58, 4.2.1.59, 4.2.1.60, 4.2.1.61), encoded by Emtol_2976. KEGG R04535.
- H(+) + 3-Oxooctanoyl-[acp] + NADPH ⇌ (3R)-3-Hydroxyoctanoyl-[acyl-carrier protein] + NADP(+) in the intracellular. (3R)-3-Hydroxyoctanoyl-[acyl-carrier-protein]:NADP+ oxidoreductase (EC 1.1.1.100, 2.3.1.85, 2.3.1.86), encoded by Emtol_0095 or Emtol_1311 or Emtol_1887 or Emtol_4219. KEGG R04536.
- H2O + trans-Oct-2-enoyl-[acp] ⇌ (3R)-3-Hydroxyoctanoyl-[acyl-carrier protein] in the intracellular. (3R)-3-Hydroxybutanoyl-[acyl-carrier-protein] hydro-lyase (EC 2.3.1.85, 2.3.1.86, 4.2.1.58, 4.2.1.59, 4.2.1.61), encoded by Emtol_2976. KEGG R04537.
- H(+) + 3-Oxohexanoyl-[acp] + NADPH ⇌ (R)-3-Hydroxyhexanoyl-[acp] + NADP(+) in the intracellular. (3R)-3-Hydroxyhexanoyl-[acyl-carrier-protein]:NADP+ oxidoreductase (EC 1.1.1.100, 2.3.1.85, 2.3.1.86), encoded by Emtol_0095 or Emtol_1311 or Emtol_1887 or Emtol_4219. KEGG R04953.
- H2O + trans-Hex-2-enoyl-[acp] ⇌ (R)-3-Hydroxyhexanoyl-[acp] in the intracellular. (3R)-3-Hydroxybutanoyl-[acyl-carrier-protein] hydro-lyase (EC 2.3.1.85, 2.3.1.86, 4.2.1.58, 4.2.1.59), encoded by Emtol_2976. KEGG R04954.
- H(+) + acetoacetyl-[acyl-carrier protein] + NADPH ⇌ NADP(+) + (3R)-3-Hydroxybutanoyl-[acyl-carrier protein] in the intracellular. (3R)-3-Hydroxybutanoyl-[acyl-carrier protein]:NADP+ oxidoreductase (EC 1.1.1.100, 2.3.1.85, 2.3.1.86), encoded by Emtol_0095 or Emtol_1311 or Emtol_1887 or Emtol_4219. KEGG R04533.
- H2O + But-2-enoyl-[acyl-carrier protein] ⇌ (3R)-3-Hydroxybutanoyl-[acyl-carrier protein] in the intracellular. (3R)-3-Hydroxybutanoyl-[acyl-carrier-protein] hydro-lyase (EC 4.2.1.58, 4.2.1.59), encoded by Emtol_2976. KEGG R04428.
- H(+) + trans-Tetradec-2-enoyl-[acp] + NADPH ⇌ NADP(+) + myristoyl-[acyl-carrier protein] in the intracellular. Tetradecanoyl-[acyl-carrier protein]:malonyl-CoA C-acyltransferase(decarboxylating, oxoacyl- and enoyl-reducing and thioester-hydrolysing) (EC 1.3.1.10, 2.3.1.85), encoded by Emtol_1921. KEGG R04967.
- CO(2) + 3-oxopalmitoyl-[acyl-carrier protein] + holo-[acyl-carrier protein] ⇌ carboxyacetyl-[acyl-carrier protein] + myristoyl-[acyl-carrier protein] in the intracellular. Tetradecanoyl-[acyl-carrier protein]:malonyl-[acyl-carrier-protein] C-acyltransferase (decarboxylating) (EC 2.3.1.179, 2.3.1.180, 2.3.1.41, 2.3.1.85, 2.3.1.86), encoded by Emtol_1949. KEGG R04968.
- acetyl-[acyl-carrier protein] + carboxyacetyl-[acyl-carrier protein] ⇌ acetoacetyl-[acyl-carrier protein] + CO(2) + holo-[acyl-carrier protein] in the intracellular. Acyl-[acyl-carrier-protein]:malonyl-[acyl-carrier-protein] C-acyltransferase (decarboxylating) (EC 2.3.1.179, 2.3.1.180, 2.3.1.41, 2.3.1.85, 2.3.1.86), encoded by Emtol_0993 or Emtol_0996 or Emtol_2286 or Emtol_1949. KEGG R04355.
- CoA + acetyl-[acyl-carrier protein] ⇌ acetyl-CoA(4-) + holo-[acyl-carrier protein] in the intracellular. acetyl-CoA:[acyl-carrier-protein] S-acetyltransferase (EC 2.3.1.179, 2.3.1.180, 2.3.1.38, 2.3.1.41, 2.3.1.85, 2.3.1.86), encoded by Emtol_0993 or Emtol_0996 or Emtol_2286. KEGG R01624.
- CO(2) + 3-Oxotetradecanoyl-[acp] + holo-[acyl-carrier protein] ⇌ carboxyacetyl-[acyl-carrier protein] + a dodecanoyl-[acp] in the intracellular. dodecanoyl-[acyl-carrier-protein]:malonyl-[acyl-carrier-protein] C-acyltransferase (decarboxylating) (EC 2.3.1.179, 2.3.1.180, 2.3.1.41, 2.3.1.85, 2.3.1.86), encoded by Emtol_1949. KEGG R04726.
- H(+) + NADH(2-) + trans-Dodec-2-enoyl-[acp] ⇌ a dodecanoyl-[acp] + NAD(+) in the intracellular. Dodecanoyl-[acyl-carrier protein]:malonyl-CoA C-acyltransferase(decarboxylating, oxoacyl- and enoyl-reducing) (EC 1.3.1.9, 2.3.1.86), encoded by Emtol_1921. KEGG R04724.
- H(+) + trans-Dodec-2-enoyl-[acp] + NADPH ⇌ NADP(+) + a dodecanoyl-[acp] in the intracellular. Dodecanoyl-[acyl-carrier protein]: malonyl-CoA C-acyltransferase(decarboxylating, oxoacyl- and enoyl-reducing and thioester-hydrolysing) (EC 1.3.1.10, 2.3.1.85), encoded by Emtol_1921. KEGG R04725.
- H(+) + trans-Dec-2-enoyl-[acp] + NADPH ⇌ decanoyl-[acyl-carrier protein] + NADP(+) in the intracellular. Decanoyl-[acyl-carrier protein]:malonyl-CoA C-acyltransferase(decarboxylating, oxoacyl- and enoyl-reducing and thioester-hydrolysing) (EC 1.3.1.10, 2.3.1.85), encoded by Emtol_1921. KEGG R04962.
- CO(2) + 3-Oxododecanoyl-[acp] + holo-[acyl-carrier protein] ⇌ decanoyl-[acyl-carrier protein] + carboxyacetyl-[acyl-carrier protein] in the intracellular. Decanoyl-[acyl-carrier protein]:malonyl-[acyl-carrier-protein] C-acyltransferase (decarboxylating) (EC 2.3.1.179, 2.3.1.180, 2.3.1.41, 2.3.1.85, 2.3.1.86), encoded by Emtol_1949. KEGG R04963.
- H(+) + NADH(2-) + trans-Dec-2-enoyl-[acp] ⇌ decanoyl-[acyl-carrier protein] + NAD(+) in the intracellular. Decanoyl-[acyl-carrier protein]:malonyl-CoA C-acyltransferase(decarboxylating, oxoacyl- and enoyl-reducing) (EC 1.3.1.9, 2.3.1.86), encoded by Emtol_1921. KEGG R04961.
- H(+) + NADH(2-) + trans-Tetradec-2-enoyl-[acp] ⇌ myristoyl-[acyl-carrier protein] + NAD(+) in the intracellular. Tetradecanoyl-[acyl-carrier protein]:malonyl-CoA C-acyltransferase(decarboxylating, oxoacyl- and enoyl-reducing) (EC 1.3.1.9, 2.3.1.86), encoded by Emtol_1921. KEGG R04966.
- H(+) + NADH(2-) + trans-Oct-2-enoyl-[acp] ⇌ NAD(+) + octanoyl-[acyl-carrier protein] in the intracellular. Octanoyl-[acyl-carrier protein]:malonyl-CoA C-acyltransferase(decarboxylating, oxoacyl- and enoyl-reducing) (EC 1.3.1.9, 2.3.1.86), encoded by Emtol_1921. KEGG R04958.
- H(+) + NADH(2-) + trans-Hex-2-enoyl-[acp] ⇌ Hexanoyl-[acp] + NAD(+) in the intracellular. Hexanoyl-[acyl-carrier protein]:malonyl-CoA C-acyltransferase(decarboxylating, oxoacyl- and enoyl-reducing) (EC 1.3.1.9, 2.3.1.86), encoded by Emtol_1921. KEGG R04955.
- CO(2) + 3-Oxooctanoyl-[acp] + holo-[acyl-carrier protein] ⇌ carboxyacetyl-[acyl-carrier protein] + Hexanoyl-[acp] in the intracellular. hexanoyl-[acyl-carrier protein]:malonyl-[acyl-carrier-protein] C-acyltransferase (decarboxylating) (EC 2.3.1.179, 2.3.1.180, 2.3.1.41, 2.3.1.85, 2.3.1.86), encoded by Emtol_1949. KEGG R04957.
- H(+) + trans-Hex-2-enoyl-[acp] + NADPH ⇌ Hexanoyl-[acp] + NADP(+) in the intracellular. Hexanoyl-[acyl-carrier protein]:oxoacyl- and enoyl-reducing and thioester-hydrolysing) (EC 1.3.1.10, 2.3.1.85), encoded by Emtol_1921. KEGG R04956.
- H(+) + trans-Oct-2-enoyl-[acp] + NADPH ⇌ NADP(+) + octanoyl-[acyl-carrier protein] in the intracellular. Octanoyl-[acyl-carrier protein]:malonyl-CoA C-acyltransferase(decarboxylating, oxoacyl- and enoyl-reducing and thioester-hydrolysing) (EC 1.3.1.10, 2.3.1.85), encoded by Emtol_1921. KEGG R04959.
- H(+) + But-2-enoyl-[acyl-carrier protein] + NADPH ⇌ Butyryl-[acp] + NADP(+) in the intracellular. Butyryl-[acyl-carrier protein]:malonyl-CoA C-acyltransferase(decarboxylating, oxoacyl- and enoyl-reducing and thioester-hydrolysing) (EC 1.3.1.10), encoded by Emtol_1921. KEGG R04430.
- CO(2) + 3-Oxohexanoyl-[acp] + holo-[acyl-carrier protein] ⇌ carboxyacetyl-[acyl-carrier protein] + Butyryl-[acp] in the intracellular. butyryl-[acyl-carrier protein]:malonyl-[acyl-carrier-protein] C-acyltransferase (decarboxylating) (EC 2.3.1.179, 2.3.1.180, 2.3.1.41, 2.3.1.85, 2.3.1.86), encoded by Emtol_1949. KEGG R04952.
- H(+) + NADH(2-) + But-2-enoyl-[acyl-carrier protein] ⇌ Butyryl-[acp] + NAD(+) in the intracellular. Butyryl-[acyl-carrier protein]:malonyl-CoA C-acyltransferase(decarboxylating, oxoacyl- and enoyl-reducing) (EC 1.3.1.9, 2.3.1.86), encoded by Emtol_1921. KEGG R04429.
- CO(2) + 3-Oxodecanoyl-[acp] + holo-[acyl-carrier protein] ⇌ carboxyacetyl-[acyl-carrier protein] + octanoyl-[acyl-carrier protein] in the intracellular. Octanoyl-[acyl-carrier protein]:malonyl-[acyl-carrier-protein] C-acyltransferase (decarboxylating) (EC 2.3.1.179, 2.3.1.180, 2.3.1.41, 2.3.1.85, 2.3.1.86), encoded by Emtol_1949. KEGG R04960.
- CoA + carboxyacetyl-[acyl-carrier protein] ⇌ malonyl-CoA(5-) + holo-[acyl-carrier protein] in the intracellular. Malonyl-CoA:[acyl-carrier-protein] S-malonyltransferase (EC 2.3.1.0, 2.3.1.39, 2.3.1.85, 2.3.1.86), encoded by Emtol_1911. KEGG R01626.
- H(+) + malonyl-CoA(5-) + ADP + phosphate ⇌ acetyl-CoA(4-) + ATP + bicarbonate in the intracellular. Acetyl-CoA:carbon-dioxide ligase (ADP-forming) (EC 6.4.1.2), encoded by Emtol_1927 or Emtol_2283 or Emtol_2284 or Emtol_3860. KEGG R00742.
- diphosphate(3-) + AMP + palmitoyl-CoA ⇌ palmitate + CoA + ATP in the intracellular. Palmitate:CoA ligase (AMP-forming) (EC 6.2.1.12, 6.2.1.3), encoded by Emtol_1449 or Emtol_1913 or Emtol_2119. KEGG R01280.

Subsystem: Fatty acid biosynthesis